SRR9220673.asm1 (Gibbons-Lab/2021_microbiome_course_data): Cysteine Metabolism
Organism: an organism or community that the file does not name
17 reactions and 16 genes.
The model file names no subsystems; reactions are grouped by the subsystem or pathway that their identifiers have in BiGG, VMH, KEGG or MetaCyc, so a group may be only a fragment of its pathway.

reaction | equation | compartment | EC | gene rule | PMID
3-sulfino-alanine transaminase (irreversible) | 3-Sulfino-L-alanine + 2-Oxoglutarate + H+ ⇌ 3-Sulfinopyruvate + L-Glutamate | cytosol | 2.6.1.1 | k141_68_79 | -
Alanyl aminopeptidase (cys-gly) | Cys Gly + H2O → L-Cysteine + Glycine | cytosol | 3.4.11.1, 3.4.11.2, 3.4.11.23, 3.4.13.-, 3.4.13.18 | k141_239_129 or k141_393_7 or (k141_115_22 and k141_366_78) | -
Cysteine Desulfhydrase | L-Cysteine + H2O → Hydrogen sulfide + Ammonium + Pyruvate | cytosol | 4.4.1.1, 4.4.1.28, 4.4.1.8 | k141_158_2 or k141_270_18 | -
Cysteine synthase | O-Acetyl-L-serine + Hydrogen sulfide → Acetate + L-Cysteine + H+ | cytosol | 2.5.1.47, 2.5.1.65 | k141_158_2 or k141_158_4 | -
Cysteine desulfurase | L-Cysteine ⇌ L-Alanine + Sulfur | cytosol | - | k141_239_129 | -
Cysteine transaminase | 2-Oxoglutarate + L-Cysteine → L-Glutamate + Mercaptopyruvate | cytosol | 2.6.1.1, 2.6.1.3 | k141_205_16 or k141_68_79 | -
Cysteine synthase | O-Acetyl-L-serine + Hydrogen sulfide → Acetate + L-Cysteine + H+ | cytosol | 2.5.1.47, 2.5.1.65 | k141_158_4 | -
ASPA2 | 3-Sulfino-L-alanine + 2-Oxoglutarate + H+ → 3-Sulfinopyruvate + L-Glutamate | cytosol | - | k141_205_16 | -
Sulfate adenyltransferase | ATP + GTP + H2O + Sulfate → Adenosine 5'-phosphosulfate + GDP + Phosphate + Diphosphate | cytosol | 2.7.7.4 | k141_285_10 and k141_285_9 | -
Adenylyl-sulfate kinase | Adenosine 5'-phosphosulfate + ATP → ADP + H+ + 3'-Phosphoadenylyl sulfate | cytosol | 2.7.1.25 | k141_285_10 or (k141_285_10 and k141_285_9) | -
Phosphoadenylyl-sulfate reductase (thioredoxin) | 3'-Phosphoadenylyl sulfate + Reduced thioredoxin → 2 H+ + Adenosine 3',5'-bisphosphate + Sulfite + Oxidized thioredoxin | cytosol | 1.8.4.8 | k141_216_18 or k141_378_3 | -
3',5'-bisphosphate nucleotidase | H2O + Adenosine 3',5'-bisphosphate → AMP + Phosphate | cytosol | 3.1.3.7, 3.1.3.97 | - | -
Sulfite reductase (NADPH2) | 5 H+ + 3 NADPH + Sulfite → 3 H2O + Hydrogen sulfide + 3 NADP+ | cytosol | 1.8.1.2 | k141_277_16 or k141_98_19 | -
Serine O-acetyltransferase | Acetyl-CoA + L-Serine ⇌ O-Acetyl-L-serine + CoA | cytosol | 2.3.1.30 | k141_135_1 | -
Cysteine synthase  Thiosulfate | O-Acetyl-L-serine + Reduced thioredoxin + Thiosulfate → Acetate + L-Cysteine + H+ + Sulfite + Oxidized thioredoxin | cytosol | 2.5.1.47, 2.5.1.49, 4.2.99.8 | k141_158_2 or k141_158_4 | -
O-acetyl-L-serine sulfhydrylase | O-Acetyl-L-serine + Thiosulfate → Acetate + S-Sulfo-L-cysteine | cytosol | 2.5.1.47 | k141_158_4 | -
S-sulfo-L-cysteine sulfite lyase | 2 Reduced glutathione + S-Sulfo-L-cysteine → L-Cysteine + Oxidized glutathione + H+ + Sulfite | cytosol | - | - | -